A KEGG organism pathway
Organism: Acinetobacter larvae (Prokaryotes > Bacteria > other Gammaproteobacteria > Acinetobacter) (part 2 of 6)
The steps and any description are KEGG's general ones. This genome's genes are matched to them by orthology.

[Reaction sequence 8]
Step 1: L-Aspartate <=> 4-Phospho-L-aspartate. ATP + L-Aspartate <=> ADP + 4-Phospho-L-aspartate (R00480, EC 2.7.2.4). Catalysed by aspartate kinase: BFG52_11500.
Step 2: 4-Phospho-L-aspartate <=> L-Aspartate 4-semialdehyde. L-Aspartate 4-semialdehyde + Orthophosphate + NADP+ <=> 4-Phospho-L-aspartate + NADPH + H+ (R02291, EC 1.2.1.11). Catalysed by aspartate-semialdehyde dehydrogenase: BFG52_01805.
Step 3: L-Aspartate 4-semialdehyde <=> (2S,4S)-4-Hydroxy-2,3,4,5-tetrahydrodipicolinate. L-Aspartate 4-semialdehyde + Pyruvate <=> (2S,4S)-4-Hydroxy-2,3,4,5-tetrahydrodipicolinate + H2O (R10147, EC 4.3.3.7). Catalysed by 4-hydroxy-tetrahydrodipicolinate synthase: BFG52_15835, BFG52_16180.
Step 4: (2S,4S)-4-Hydroxy-2,3,4,5-tetrahydrodipicolinate <=> 2,3,4,5-Tetrahydrodipicolinate. 2,3,4,5-Tetrahydrodipicolinate + NAD+ + H2O <=> (2S,4S)-4-Hydroxy-2,3,4,5-tetrahydrodipicolinate + NADH + H+ (R04198, EC 1.17.1.8). Catalysed by 4-hydroxy-tetrahydrodipicolinate reductase: BFG52_00235. Alternatively: 2,3,4,5-Tetrahydrodipicolinate + NADP+ + H2O <=> (2S,4S)-4-Hydroxy-2,3,4,5-tetrahydrodipicolinate + NADPH + H+ (R04199, EC 1.17.1.8). Catalysed by 4-hydroxy-tetrahydrodipicolinate reductase: BFG52_00235.
Step 5: 2,3,4,5-Tetrahydrodipicolinate <=> N-Succinyl-2-L-amino-6-oxoheptanedioate. Succinyl-CoA + 2,3,4,5-Tetrahydrodipicolinate + H2O <=> CoA + N-Succinyl-2-L-amino-6-oxoheptanedioate (R04365, EC 2.3.1.117). Catalysed by 2,3,4,5-tetrahydropyridine-2,6-dicarboxylate N-succinyltransferase: BFG52_04440.
Step 6: N-Succinyl-2-L-amino-6-oxoheptanedioate <=> N-Succinyl-LL-2,6-diaminoheptanedioate. N-Succinyl-LL-2,6-diaminoheptanedioate + 2-Oxoglutarate <=> N-Succinyl-2-L-amino-6-oxoheptanedioate + L-Glutamate (R04475, EC 2.6.1.17). Catalysed by acetylornithine/N-succinyldiaminopimelate aminotransferase: BFG52_11850, BFG52_16295; N-succinyldiaminopimelate aminotransferase: BFG52_08845.
Step 7: N-Succinyl-LL-2,6-diaminoheptanedioate <=> LL-2,6-Diaminoheptanedioate. N-Succinyl-LL-2,6-diaminoheptanedioate + H2O <=> Succinate + LL-2,6-Diaminoheptanedioate (R02734, EC 3.5.1.18). Catalysed by succinyl-diaminopimelate desuccinylase: BFG52_02860.
Step 8: LL-2,6-Diaminoheptanedioate <=> meso-2,6-Diaminoheptanedioate (R02735, EC 5.1.1.7). Catalysed by diaminopimelate epimerase: BFG52_12105.
Step 9: meso-2,6-Diaminoheptanedioate <=> L-Lysine. meso-2,6-Diaminoheptanedioate <=> L-Lysine + CO2 (R00451, EC 4.1.1.20). Catalysed by diaminopimelate decarboxylase: BFG52_12110.

[Reaction sequence 9]
Step 1: L-Glutamate <=> L-Glutamyl-tRNA(Glu). tRNA(Glu) + L-Glutamate + ATP <=> L-Glutamyl-tRNA(Glu) + Diphosphate + AMP (R05578, EC 6.1.1.17). Catalysed by glutamyl-tRNA synthetase: BFG52_14585.
Step 2: L-Glutamyl-tRNA(Glu) <=> (S)-4-Amino-5-oxopentanoate. L-Glutamyl-tRNA(Glu) + NADPH + H+ <=> (S)-4-Amino-5-oxopentanoate + tRNA(Glu) + NADP+ (R04109, EC 1.2.1.70). Catalysed by glutamyl-tRNA reductase: BFG52_05030.
Step 3: (S)-4-Amino-5-oxopentanoate <=> 5-Aminolevulinate. 5-Aminolevulinate <=> (S)-4-Amino-5-oxopentanoate (R02272, EC 5.4.3.8). Catalysed by glutamate-1-semialdehyde 2,1-aminomutase: BFG52_12025.
Step 4: 5-Aminolevulinate <=> Porphobilinogen. 2 5-Aminolevulinate <=> Porphobilinogen + 2 H2O (R00036, EC 4.2.1.24). Catalysed by porphobilinogen synthase: BFG52_12355.
Step 5: Porphobilinogen <=> Hydroxymethylbilane. 4 Porphobilinogen + H2O <=> Hydroxymethylbilane + 4 Ammonia (R00084, EC 2.5.1.61). Catalysed by hydroxymethylbilane synthase: BFG52_15145.
Step 6: Hydroxymethylbilane <=> Uroporphyrinogen III. Hydroxymethylbilane <=> Uroporphyrinogen III + H2O (R03165, EC 4.2.1.75). Catalysed by uroporphyrinogen-III synthase: BFG52_15140.
Step 7: Uroporphyrinogen III <=> Coproporphyrinogen III. Uroporphyrinogen III <=> Coproporphyrinogen III + 4 CO2 (R03197, EC 4.1.1.37). Catalysed by uroporphyrinogen decarboxylase: BFG52_10900.
Step 8: Coproporphyrinogen III <=> Protoporphyrinogen IX. Coproporphyrinogen III + Oxygen <=> Protoporphyrinogen IX + 2 CO2 + 2 H2O (R03220, EC 1.3.3.3). Catalysed by coproporphyrinogen III oxidase: BFG52_01910.
Step 9: Protoporphyrinogen IX <=> Protoporphyrin. Protoporphyrinogen IX + 3 Acceptor <=> Protoporphyrin + 3 Reduced acceptor (R12605, EC 1.3.99.-). Catalysed by protoporphyrinogen IX oxidase: BFG52_02585.
Step 10: Protoporphyrin <=> Heme. Protoporphyrin + Fe2+ <=> Heme + 2 H+ (R00310, EC 4.98.1.1). Catalysed by protoporphyrin/coproporphyrin ferrochelatase: BFG52_01840.

[Reaction sequence 10]
Step 1: Malonyl-[acyl-carrier protein] <=> Malonyl-[acp] methyl ester. S-Adenosyl-L-methionine + Malonyl-[acyl-carrier protein] <=> S-Adenosyl-L-homocysteine + Malonyl-[acp] methyl ester (R09543, EC 2.1.1.197). Catalysed by malonyl-CoA O-methyltransferase: BFG52_03090.
Step 2: Malonyl-[acp] methyl ester <=> 3-Ketoglutaryl-[acp] methyl ester. Malonyl-[acp] methyl ester + Malonyl-[acyl-carrier protein] <=> 3-Ketoglutaryl-[acp] methyl ester + CO2 + Acyl-carrier protein (R10115, EC 2.3.1.179, 2.3.1.41). Catalysed by 3-oxoacyl-[acyl-carrier-protein] synthase I: BFG52_02590, BFG52_13590; 3-oxoacyl-[acyl-carrier-protein] synthase II: BFG52_13575.
Step 3: 3-Ketoglutaryl-[acp] methyl ester <=> 3-Hydroxyglutaryl-[acp] methyl ester. 3-Ketoglutaryl-[acp] methyl ester + NADPH + H+ <=> 3-Hydroxyglutaryl-[acp] methyl ester + NADP+ (R10116, EC 1.1.1.100). Catalysed by 3-oxoacyl-[acyl-carrier protein] reductase: BFG52_03150, BFG52_04965, BFG52_06320, BFG52_13580.
Step 4: 3-Hydroxyglutaryl-[acp] methyl ester <=> Enoylglutaryl-[acp] methyl ester. 3-Hydroxyglutaryl-[acp] methyl ester <=> Enoylglutaryl-[acp] methyl ester + H2O (R10117, EC 4.2.1.59). Catalysed by 3-hydroxyacyl-[acyl-carrier-protein] dehydratase: BFG52_09985.
Step 5: Enoylglutaryl-[acp] methyl ester <=> Glutaryl-[acp] methyl ester. Enoylglutaryl-[acp] methyl ester + NADPH + H+ <=> Glutaryl-[acp] methyl ester + NADP+ (R10118, EC 1.3.1.10). Catalysed by enoyl-[acyl-carrier protein] reductase I: BFG52_13240.
Step 6: Glutaryl-[acp] methyl ester <=> 3-Ketopimeloyl-[acp] methyl ester. Glutaryl-[acp] methyl ester + Malonyl-[acyl-carrier protein] <=> 3-Ketopimeloyl-[acp] methyl ester + CO2 + Acyl-carrier protein (R10119, EC 2.3.1.179, 2.3.1.41). Catalysed by 3-oxoacyl-[acyl-carrier-protein] synthase I: BFG52_02590, BFG52_13590; 3-oxoacyl-[acyl-carrier-protein] synthase II: BFG52_13575.
Step 7: 3-Ketopimeloyl-[acp] methyl ester <=> 3-Hydroxypimeloyl-[acp] methyl ester. 3-Ketopimeloyl-[acp] methyl ester + NADPH + H+ <=> 3-Hydroxypimeloyl-[acp] methyl ester + NADP+ (R10120, EC 1.1.1.100). Catalysed by 3-oxoacyl-[acyl-carrier protein] reductase: BFG52_03150, BFG52_04965, BFG52_06320, BFG52_13580.
Step 8: 3-Hydroxypimeloyl-[acp] methyl ester <=> Enoylpimeloyl-[acp] methyl ester. 3-Hydroxypimeloyl-[acp] methyl ester <=> Enoylpimeloyl-[acp] methyl ester + H2O (R10121, EC 4.2.1.59). Catalysed by 3-hydroxyacyl-[acyl-carrier-protein] dehydratase: BFG52_09985.
Step 9: Enoylpimeloyl-[acp] methyl ester <=> Pimeloyl-[acyl-carrier protein] methyl ester. Enoylpimeloyl-[acp] methyl ester + NADPH + H+ <=> Pimeloyl-[acyl-carrier protein] methyl ester + NADP+ (R10122, EC 1.3.1.10). Catalysed by enoyl-[acyl-carrier protein] reductase I: BFG52_13240.
Step 10: Pimeloyl-[acyl-carrier protein] methyl ester <=> Pimeloyl-[acyl-carrier protein]. Pimeloyl-[acyl-carrier protein] methyl ester + H2O <=> Pimeloyl-[acyl-carrier protein] + Methanol (R09725, EC 3.1.1.85). Catalysed by pimeloyl-[acyl-carrier protein] methyl ester esterase: BFG52_03075.

[Reaction sequence 11]
Step 1: Oxaloacetate <=> Phosphoenolpyruvate. GTP + Oxaloacetate <=> GDP + Phosphoenolpyruvate + CO2 (R00431, EC 4.1.1.32). Catalysed by phosphoenolpyruvate carboxykinase (GTP): BFG52_04795. Alternatively: ITP + Oxaloacetate <=> IDP + Phosphoenolpyruvate + CO2 (R00726, EC 4.1.1.32). Catalysed by phosphoenolpyruvate carboxykinase (GTP): BFG52_04795.
Step 2: Phosphoenolpyruvate <=> 2-Phospho-D-glycerate. 2-Phospho-D-glycerate <=> Phosphoenolpyruvate + H2O (R00658, EC 4.2.1.11). Catalysed by enolase 1/2/3: BFG52_06965.
Step 3: 2-Phospho-D-glycerate <=> 3-Phospho-D-glycerate (R01518, EC 5.4.2.12). Catalysed by 2,3-bisphosphoglycerate-independent phosphoglycerate mutase: BFG52_15540.
Step 4: 3-Phospho-D-glycerate <=> 3-Phospho-D-glyceroyl phosphate. ATP + 3-Phospho-D-glycerate <=> ADP + 3-Phospho-D-glyceroyl phosphate (R01512, EC 2.7.2.3). Catalysed by phosphoglycerate kinase: BFG52_06385.
Step 5: 3-Phospho-D-glyceroyl phosphate <=> D-Glyceraldehyde 3-phosphate. D-Glyceraldehyde 3-phosphate + Orthophosphate + NAD+ <=> 3-Phospho-D-glyceroyl phosphate + NADH + H+ (R01061, EC 1.2.1.12). Catalysed by glyceraldehyde 3-phosphate dehydrogenase (phosphorylating): BFG52_05375, BFG52_09915.
Step 6: D-Glyceraldehyde 3-phosphate <=> Glycerone phosphate (R01015, EC 5.3.1.1). Catalysed by triosephosphate isomerase (TIM): BFG52_01015.
Step 7: Glycerone phosphate + D-Glyceraldehyde 3-phosphate <=> D-Fructose 1,6-bisphosphate. D-Fructose 1,6-bisphosphate <=> Glycerone phosphate + D-Glyceraldehyde 3-phosphate (R01068, EC 4.1.2.13). Catalysed by fructose-bisphosphate aldolase, class II: BFG52_06400.
Step 8: D-Fructose 1,6-bisphosphate <=> D-Fructose 6-phosphate. D-Fructose 1,6-bisphosphate + H2O <=> D-Fructose 6-phosphate + Orthophosphate (R00762, EC 3.1.3.11). Catalysed by fructose-1,6-bisphosphatase I: BFG52_04330.

[Reaction sequence 12]
Step 1: Oxaloacetate + Propanoyl-CoA <=> 2-Methylcitrate. 2-Methylcitrate + CoA <=> Propanoyl-CoA + Oxaloacetate + H2O (R00931, EC 2.3.3.5). Catalysed by 2-methylcitrate synthase: BFG52_10050.
Step 2: 2-Methylcitrate <=> 2-Methyl-trans-aconitate. 2-Methylcitrate <=> 2-Methyl-trans-aconitate + H2O (R11263, EC 4.2.1.117). Catalysed by 2-methylcitrate dehydratase (2-methyl-trans-aconitate forming): BFG52_03535.
Step 3: 2-Methyl-trans-aconitate <=> (Z)-But-2-ene-1,2,3-tricarboxylate (R11264, EC 5.3.3.-). Catalysed by 2-methylaconitate isomerase: BFG52_04570.
Step 4: (Z)-But-2-ene-1,2,3-tricarboxylate <=> (2S,3R)-3-Hydroxybutane-1,2,3-tricarboxylate. (2S,3R)-3-Hydroxybutane-1,2,3-tricarboxylate <=> (Z)-But-2-ene-1,2,3-tricarboxylate + H2O (R04425, EC 4.2.1.99). Catalysed by aconitate hydratase 2 / 2-methylisocitrate dehydratase: BFG52_09345; aconitate hydratase A / 2-methylisocitrate dehydratase: BFG52_13740.
Step 5: (2S,3R)-3-Hydroxybutane-1,2,3-tricarboxylate <=> Succinate. (2S,3R)-3-Hydroxybutane-1,2,3-tricarboxylate <=> Pyruvate + Succinate (R00409, EC 4.1.3.30). Catalysed by isocitrate/methylisocitrate lyase: BFG52_04665; methylisocitrate lyase: BFG52_10055.
Step 6: Succinate <=> Fumarate. Reaction R02164 (BFG52_05115, BFG52_05120, BFG52_05105, BFG52_05110), as in step 8 of reaction sequence 3.
Step 7: Fumarate <=> (S)-Malate. Reaction R01082 (BFG52_13835, BFG52_10100), as in step 9 of reaction sequence 3.
Step 8: (S)-Malate <=> Oxaloacetate. Reaction R00342 (BFG52_14215), as in step 10 of reaction sequence 3. Alternatively: Reaction R00361 (BFG52_06910), as in step 10 of reaction sequence 3.

[Reaction sequence 13]
Step 1: ADP <=> dADP. dADP + Thioredoxin disulfide + H2O <=> Thioredoxin + ADP (R02017, EC 1.17.4.1). Catalysed by ribonucleoside-diphosphate reductase alpha chain: BFG52_12610; ribonucleoside-diphosphate reductase beta chain: BFG52_12615.
Step 2: dADP <=> dATP. ATP + dADP <=> ADP + dATP (R01137, EC 2.7.4.6). Catalysed by nucleoside-diphosphate kinase: BFG52_13705.
Step 3: New starting compound: GDP <=> dGDP. dGDP + Thioredoxin disulfide + H2O <=> GDP + Thioredoxin (R02019, EC 1.17.4.1). Catalysed by ribonucleoside-diphosphate reductase alpha chain: BFG52_12610; ribonucleoside-diphosphate reductase beta chain: BFG52_12615.
Step 4: dGDP <=> dGTP. ATP + dGDP <=> ADP + dGTP (R01857, EC 2.7.4.6). Catalysed by nucleoside-diphosphate kinase: BFG52_13705.
Step 5: New starting compound: CDP <=> dCDP. dCDP + Thioredoxin disulfide + H2O <=> Thioredoxin + CDP (R02024, EC 1.17.4.1). Catalysed by ribonucleoside-diphosphate reductase alpha chain: BFG52_12610; ribonucleoside-diphosphate reductase beta chain: BFG52_12615.
Step 6: dCDP <=> dCTP. ATP + dCDP <=> ADP + dCTP (R02326, EC 2.7.4.6). Catalysed by nucleoside-diphosphate kinase: BFG52_13705.
Step 7: New starting compound: UDP <=> dUDP. dUDP + Thioredoxin disulfide + H2O <=> Thioredoxin + UDP (R02018, EC 1.17.4.1). Catalysed by ribonucleoside-diphosphate reductase alpha chain: BFG52_12610; ribonucleoside-diphosphate reductase beta chain: BFG52_12615.
Step 8: dUDP <=> dUTP. ATP + dUDP <=> ADP + dUTP (R02331, EC 2.7.4.6). Catalysed by nucleoside-diphosphate kinase: BFG52_13705.

[Reaction sequence 14]
Step 1: L-Glutamyl-tRNA(Glu) <=> (S)-4-Amino-5-oxopentanoate. Reaction R04109 (BFG52_05030), as in step 2 of reaction sequence 9.
Step 2: (S)-4-Amino-5-oxopentanoate <=> 5-Aminolevulinate. Reaction R02272 (BFG52_12025), as in step 3 of reaction sequence 9.
Step 3: 5-Aminolevulinate <=> Porphobilinogen. Reaction R00036 (BFG52_12355), as in step 4 of reaction sequence 9.
Step 4: Porphobilinogen <=> Hydroxymethylbilane. Reaction R00084 (BFG52_15145), as in step 5 of reaction sequence 9.
Step 5: Hydroxymethylbilane <=> Uroporphyrinogen III. Reaction R03165 (BFG52_15140), as in step 6 of reaction sequence 9.
Step 6: Uroporphyrinogen III <=> Precorrin 2. 2 S-Adenosyl-L-methionine + Uroporphyrinogen III <=> 2 S-Adenosyl-L-homocysteine + Precorrin 2 (R03194, EC 2.1.1.107). Catalysed by uroporphyrin-III C-methyltransferase / precorrin-2 dehydrogenase / sirohydrochlorin ferrochelatase: BFG52_04180.
Step 7: Precorrin 2 <=> Sirohydrochlorin. Precorrin 2 + NAD+ <=> Sirohydrochlorin + NADH + H+ (R03947, EC 1.3.1.76). Catalysed by uroporphyrin-III C-methyltransferase / precorrin-2 dehydrogenase / sirohydrochlorin ferrochelatase: BFG52_04180.
Step 8: Sirohydrochlorin <=> Siroheme. Siroheme + 2 H+ <=> Fe2+ + Sirohydrochlorin (R02864, EC 4.99.1.4). Catalysed by uroporphyrin-III C-methyltransferase / precorrin-2 dehydrogenase / sirohydrochlorin ferrochelatase: BFG52_04180.

[Reaction sequence 15]
Step 1: GTP <=> Formamidopyrimidine nucleoside triphosphate. Reaction R00428 (BFG52_10925), as in step 1 of reaction sequence 4.
Step 2: Formamidopyrimidine nucleoside triphosphate <=> 2,5-Diaminopyrimidine nucleoside triphosphate. Reaction R05046 (BFG52_10925), as in step 2 of reaction sequence 4.
Step 3: 2,5-Diaminopyrimidine nucleoside triphosphate <=> 2,5-Diamino-6-(5'-triphosphoryl-3',4'-trihydroxy-2'-oxopentyl)-amino-4-oxopyrimidine. Reaction R05048 (BFG52_10925), as in step 3 of reaction sequence 4.
Step 4: 2,5-Diamino-6-(5'-triphosphoryl-3',4'-trihydroxy-2'-oxopentyl)-amino-4-oxopyrimidine <=> 7,8-Dihydroneopterin 3'-triphosphate. Reaction R04639 (BFG52_10925), as in step 4 of reaction sequence 4.
Step 5: 7,8-Dihydroneopterin 3'-triphosphate <=> 6-Carboxy-5,6,7,8-tetrahydropterin. 7,8-Dihydroneopterin 3'-triphosphate + H2O <=> 6-Carboxy-5,6,7,8-tetrahydropterin + Acetaldehyde + Triphosphate (R09959, EC 4.1.2.50). Catalysed by 6-pyruvoyltetrahydropterin/6-carboxytetrahydropterin synthase: BFG52_06125.
Step 6: 6-Carboxy-5,6,7,8-tetrahydropterin <=> 7-Carboxy-7-carbaguanine. 6-Carboxy-5,6,7,8-tetrahydropterin <=> 7-Carboxy-7-carbaguanine + Ammonia (R10002, EC 4.3.99.3). Catalysed by 7-carboxy-7-deazaguanine synthase: BFG52_04435.
Step 7: 7-Carboxy-7-carbaguanine <=> 7-Cyano-7-carbaguanine. 2 ATP + Ammonia + 7-Carboxy-7-carbaguanine <=> 2 AMP + 2 Diphosphate + 7-Cyano-7-carbaguanine (R09978, EC 6.3.4.20). Catalysed by 7-cyano-7-deazaguanine synthase: BFG52_04430.
Step 8: 7-Cyano-7-carbaguanine <=> 7-Aminomethyl-7-carbaguanine. 7-Aminomethyl-7-carbaguanine + 2 NADP+ <=> 7-Cyano-7-carbaguanine + 2 NADPH + 2 H+ (R07605, EC 1.7.1.13). Catalysed by 7-cyano-7-deazaguanine reductase: BFG52_03720.

[Reaction sequence 16]
Step 1: Phosphoenolpyruvate + D-Erythrose 4-phosphate <=> 2-Dehydro-3-deoxy-D-arabino-heptonate 7-phosphate. Phosphoenolpyruvate + D-Erythrose 4-phosphate + H2O <=> 2-Dehydro-3-deoxy-D-arabino-heptonate 7-phosphate + Orthophosphate (R01826, EC 2.5.1.54). Catalysed by 3-deoxy-7-phosphoheptulonate synthase: BFG52_08310, BFG52_08770.
Step 2: 2-Dehydro-3-deoxy-D-arabino-heptonate 7-phosphate <=> 3-Dehydroquinate. 2-Dehydro-3-deoxy-D-arabino-heptonate 7-phosphate <=> 3-Dehydroquinate + Orthophosphate (R03083, EC 4.2.3.4). Catalysed by 3-dehydroquinate synthase: BFG52_14500.
Step 3: 3-Dehydroquinate <=> 3-Dehydroshikimate. 3-Dehydroquinate <=> 3-Dehydroshikimate + H2O (R03084, EC 4.2.1.10). Catalysed by 3-dehydroquinate dehydratase II: BFG52_10130.
Step 4: 3-Dehydroshikimate <=> Shikimate. Shikimate + NADP+ <=> 3-Dehydroshikimate + NADPH + H+ (R02413, EC 1.1.1.25). Catalysed by shikimate dehydrogenase: BFG52_01900.
Step 5: Shikimate <=> Shikimate 3-phosphate. ATP + Shikimate <=> ADP + Shikimate 3-phosphate (R02412, EC 2.7.1.71). Catalysed by shikimate kinase: aroK (BFG52_14505).
Step 6: Shikimate 3-phosphate <=> 5-O-(1-Carboxyvinyl)-3-phosphoshikimate. Phosphoenolpyruvate + Shikimate 3-phosphate <=> Orthophosphate + 5-O-(1-Carboxyvinyl)-3-phosphoshikimate (R03460, EC 2.5.1.19). Catalysed by cyclohexadieny/prephenate dehydrogenase / 3-phosphoshikimate 1-carboxyvinyltransferase: BFG52_10305.
Step 7: 5-O-(1-Carboxyvinyl)-3-phosphoshikimate <=> Chorismate. 5-O-(1-Carboxyvinyl)-3-phosphoshikimate <=> Chorismate + Orthophosphate (R01714, EC 4.2.3.5). Catalysed by chorismate synthase: BFG52_06845.

[Reaction sequence 17]
Step 1: D-Fructose 6-phosphate <=> D-Glucosamine 6-phosphate. L-Glutamine + D-Fructose 6-phosphate <=> L-Glutamate + D-Glucosamine 6-phosphate (R00768, EC 2.6.1.16). Catalysed by glutamine---fructose-6-phosphate transaminase (isomerizing): BFG52_16360.
Step 2: D-Glucosamine 6-phosphate <=> alpha-D-Glucosamine 1-phosphate. alpha-D-Glucosamine 1-phosphate <=> D-Glucosamine 6-phosphate (R02060, EC 5.4.2.10). Catalysed by phosphoglucosamine mutase: BFG52_15690.
Step 3: alpha-D-Glucosamine 1-phosphate <=> N-Acetyl-alpha-D-glucosamine 1-phosphate. Acetyl-CoA + alpha-D-Glucosamine 1-phosphate <=> CoA + N-Acetyl-alpha-D-glucosamine 1-phosphate (R05332, EC 2.3.1.157). Catalysed by bifunctional UDP-N-acetylglucosamine pyrophosphorylase / glucosamine-1-phosphate N-acetyltransferase: BFG52_16365.
Step 4: N-Acetyl-alpha-D-glucosamine 1-phosphate <=> UDP-N-acetyl-alpha-D-glucosamine. UTP + N-Acetyl-alpha-D-glucosamine 1-phosphate <=> Diphosphate + UDP-N-acetyl-alpha-D-glucosamine (R00416, EC 2.7.7.23). Catalysed by bifunctional UDP-N-acetylglucosamine pyrophosphorylase / glucosamine-1-phosphate N-acetyltransferase: BFG52_16365.
Step 5: UDP-N-acetyl-alpha-D-glucosamine <=> UDP-N-acetyl-3-(1-carboxyvinyl)-D-glucosamine. Phosphoenolpyruvate + UDP-N-acetyl-alpha-D-glucosamine <=> UDP-N-acetyl-3-(1-carboxyvinyl)-D-glucosamine + Orthophosphate (R00660, EC 2.5.1.7). Catalysed by UDP-N-acetylglucosamine 1-carboxyvinyltransferase: BFG52_14115.
Step 6: UDP-N-acetyl-3-(1-carboxyvinyl)-D-glucosamine <=> UDP-N-acetylmuramate. UDP-N-acetylmuramate + NAD+ <=> UDP-N-acetyl-3-(1-carboxyvinyl)-D-glucosamine + NADH + H+ (R03191, EC 1.3.1.98). Catalysed by UDP-N-acetylmuramate dehydrogenase: BFG52_06350. Alternatively: UDP-N-acetylmuramate + NADP+ <=> UDP-N-acetyl-3-(1-carboxyvinyl)-D-glucosamine + NADPH + H+ (R03192, EC 1.3.1.98). Catalysed by UDP-N-acetylmuramate dehydrogenase: BFG52_06350.

[Reaction sequence 18]
Step 1: Chorismate <=> Anthranilate. Chorismate + Ammonia <=> Anthranilate + Pyruvate + H2O (R00985, EC 4.1.3.27). Catalysed by anthranilate synthase component I: BFG52_15090; anthranilate synthase component II: BFG52_10945. Alternatively: Chorismate + L-Glutamine <=> Anthranilate + Pyruvate + L-Glutamate (R00986, EC 4.1.3.27). Catalysed by anthranilate synthase component I: BFG52_15090; anthranilate synthase component II: BFG52_10945.
Step 2: Anthranilate <=> N-(5-Phospho-D-ribosyl)anthranilate. N-(5-Phospho-D-ribosyl)anthranilate + Diphosphate <=> Anthranilate + 5-Phospho-alpha-D-ribose 1-diphosphate (R01073, EC 2.4.2.18). Catalysed by anthranilate phosphoribosyltransferase: BFG52_10940.
Step 3: N-(5-Phospho-D-ribosyl)anthranilate <=> 1-(2-Carboxyphenylamino)-1-deoxy-D-ribulose 5-phosphate (R03509, EC 5.3.1.24). Catalysed by phosphoribosylanthranilate isomerase: BFG52_03385.
Step 4: 1-(2-Carboxyphenylamino)-1-deoxy-D-ribulose 5-phosphate <=> Indoleglycerol phosphate. 1-(2-Carboxyphenylamino)-1-deoxy-D-ribulose 5-phosphate <=> Indoleglycerol phosphate + CO2 + H2O (R03508, EC 4.1.1.48). Catalysed by indole-3-glycerol phosphate synthase: BFG52_10935.
Step 5: Indoleglycerol phosphate <=> L-Tryptophan. L-Serine + Indoleglycerol phosphate <=> L-Tryptophan + D-Glyceraldehyde 3-phosphate + H2O (R02722, EC 4.2.1.20). Catalysed by tryptophan synthase alpha chain: BFG52_07120, BFG52_13290; tryptophan synthase beta chain: BFG52_03390, BFG52_07115.

[Reaction sequence 19]
Step 1: Acetyl-CoA + Oxaloacetate <=> Citrate. Reaction R00351 (BFG52_05100, BFG52_10050), as in step 1 of reaction sequence 3.
Step 2: Citrate <=> cis-Aconitate. Reaction R01325 (BFG52_09345, BFG52_13740), as in step 2 of reaction sequence 3.
Step 3: cis-Aconitate <=> Isocitrate. Reaction R01900 (BFG52_09345, BFG52_13740), as in step 2 of reaction sequence 3.
Step 4: Isocitrate <=> Glyoxylate. Isocitrate <=> Succinate + Glyoxylate (R00479, EC 4.1.3.1). Catalysed by isocitrate/methylisocitrate lyase: BFG52_04665.
Step 5: Acetyl-CoA + Glyoxylate <=> (S)-Malate. (S)-Malate + CoA <=> Acetyl-CoA + H2O + Glyoxylate (R00472, EC 2.3.3.9). Catalysed by malate synthase: BFG52_06190.
Step 6: (S)-Malate <=> Oxaloacetate. Reaction R00342 (BFG52_14215), as in step 10 of reaction sequence 3.

[Reaction sequence 20]
Step 1: L-Aspartate <=> 4-Phospho-L-aspartate. Reaction R00480 (BFG52_11500), as in step 1 of reaction sequence 8.
Step 2: 4-Phospho-L-aspartate <=> L-Aspartate 4-semialdehyde. Reaction R02291 (BFG52_01805), as in step 2 of reaction sequence 8.
Step 3: L-Aspartate 4-semialdehyde <=> L-Homoserine. L-Homoserine + NAD+ <=> L-Aspartate 4-semialdehyde + NADH + H+ (R01773, EC 1.1.1.3). Catalysed by homoserine dehydrogenase: BFG52_15245. Alternatively: L-Homoserine + NADP+ <=> L-Aspartate 4-semialdehyde + NADPH + H+ (R01775, EC 1.1.1.3). Catalysed by homoserine dehydrogenase: BFG52_15245.
Step 4: L-Homoserine <=> O-Phospho-L-homoserine. ATP + L-Homoserine <=> ADP + O-Phospho-L-homoserine (R01771, EC 2.7.1.39). Catalysed by homoserine kinase type II: BFG52_01330.
Step 5: O-Phospho-L-homoserine <=> L-Threonine. O-Phospho-L-homoserine + H2O <=> L-Threonine + Orthophosphate (R01466, EC 4.2.3.1). Catalysed by threonine synthase: BFG52_15250.

[Reaction sequence 21]
Step 1: UDP <=> dUDP. Reaction R02018 (BFG52_12610, BFG52_12615), as in step 7 of reaction sequence 13.
Step 2: dUDP <=> dUTP. Reaction R02331 (BFG52_13705), as in step 8 of reaction sequence 13.
Step 3: dUTP <=> dUMP. dUTP + H2O <=> dUMP + Diphosphate (R02100, EC 3.6.1.23). Catalysed by dUTP diphosphatase: BFG52_12595.
Step 4: dUMP <=> dTMP. dUMP + 5,10-Methylenetetrahydrofolate <=> Dihydrofolate + dTMP (R02101, EC 2.1.1.45). Catalysed by thymidylate synthase: BFG52_14375.
Step 5: dTMP <=> dTDP. ATP + dTMP <=> ADP + dTDP (R02094, EC 2.7.4.9). Catalysed by dTMP kinase: BFG52_04490.
Step 6: dTDP <=> dTTP. ATP + dTDP <=> ADP + dTTP (R02093, EC 2.7.4.6). Catalysed by nucleoside-diphosphate kinase: BFG52_13705.

[Reaction sequence 22]
Step 1: L-Glutamate <=> N-Acetyl-L-glutamate. Acetyl-CoA + L-Glutamate <=> CoA + N-Acetyl-L-glutamate (R00259, EC 2.3.1.1). Catalysed by glutamate N-acetyltransferase / amino-acid N-acetyltransferase: BFG52_13475; amino-acid N-acetyltransferase: BFG52_00435.
Step 2: N-Acetyl-L-glutamate <=> N-Acetyl-L-glutamate 5-phosphate. ATP + N-Acetyl-L-glutamate <=> ADP + N-Acetyl-L-glutamate 5-phosphate (R02649, EC 2.7.2.8). Catalysed by acetylglutamate kinase: BFG52_12510.
Step 3: N-Acetyl-L-glutamate 5-phosphate <=> N-Acetyl-L-glutamate 5-semialdehyde. N-Acetyl-L-glutamate 5-semialdehyde + Orthophosphate + NADP+ <=> N-Acetyl-L-glutamate 5-phosphate + NADPH + H+ (R03443, EC 1.2.1.38). Catalysed by N-acetyl-gamma-glutamyl-phosphate reductase: BFG52_10090.
Step 4: N-Acetyl-L-glutamate 5-semialdehyde <=> N-Acetylornithine. N-Acetylornithine + 2-Oxoglutarate <=> N-Acetyl-L-glutamate 5-semialdehyde + L-Glutamate (R02283, EC 2.6.1.11). Catalysed by acetylornithine/N-succinyldiaminopimelate aminotransferase: BFG52_11850, BFG52_16295.
Step 5: N-Acetylornithine <=> L-Ornithine. N-Acetylornithine + L-Glutamate <=> L-Ornithine + N-Acetyl-L-glutamate (R02282, EC 2.3.1.35). Catalysed by glutamate N-acetyltransferase / amino-acid N-acetyltransferase: BFG52_13475.

[Reaction sequence 23]
Step 1: IMP <=> Xanthosine 5'-phosphate. IMP + NAD+ + H2O <=> Xanthosine 5'-phosphate + NADH + H+ (R01130, EC 1.1.1.205). Catalysed by IMP dehydrogenase: BFG52_15695.
Step 2: Xanthosine 5'-phosphate <=> GMP. ATP + Xanthosine 5'-phosphate + Ammonia <=> AMP + Diphosphate + GMP (R01230, EC 6.3.5.2). Catalysed by GMP synthase (glutamine-hydrolysing): BFG52_02385, BFG52_10520, BFG52_16300. Alternatively: ATP + Xanthosine 5'-phosphate + L-Glutamine + H2O <=> AMP + Diphosphate + GMP + L-Glutamate (R01231, EC 6.3.5.2). Catalysed by GMP synthase (glutamine-hydrolysing): BFG52_02385, BFG52_10520, BFG52_16300.
Step 3: GMP <=> GDP. ATP + GMP <=> ADP + GDP (R00332, EC 2.7.4.8). Catalysed by guanylate kinase: BFG52_14630.
Step 4: GDP <=> GTP. ATP + GDP <=> ADP + GTP (R00330, EC 2.7.4.6). Catalysed by nucleoside-diphosphate kinase: BFG52_13705.

[Reaction sequence 24]
Step 1: UMP <=> UDP. ATP + UMP <=> ADP + UDP (R00158, EC 2.7.4.22). Catalysed by uridylate kinase: BFG52_10030.
Step 2: UDP <=> UTP. ATP + UDP <=> ADP + UTP (R00156, EC 2.7.4.6). Catalysed by nucleoside-diphosphate kinase: BFG52_13705.
Step 3: UTP <=> CTP. ATP + UTP + Ammonia <=> ADP + Orthophosphate + CTP (R00571, EC 6.3.4.2). Catalysed by CTP synthase: BFG52_06955. Alternatively: ATP + UTP + L-Glutamine + H2O <=> ADP + Orthophosphate + CTP + L-Glutamate (R00573, EC 6.3.4.2). Catalysed by CTP synthase: BFG52_06955.
Step 4: CTP <=> CDP. ATP + CDP <=> ADP + CTP (R00570, EC 2.7.4.6). Catalysed by nucleoside-diphosphate kinase: BFG52_13705.

[Reaction sequence 25]
Step 1: D-Fructose 6-phosphate + D-Glyceraldehyde 3-phosphate <=> D-Erythrose 4-phosphate + D-Xylulose 5-phosphate (R01067, EC 2.2.1.1). Catalysed by transketolase: BFG52_08555.
Step 2: D-Erythrose 4-phosphate + D-Fructose 6-phosphate <=> Sedoheptulose 7-phosphate + D-Glyceraldehyde 3-phosphate. Sedoheptulose 7-phosphate + D-Glyceraldehyde 3-phosphate <=> D-Erythrose 4-phosphate + D-Fructose 6-phosphate (R08575, EC 2.2.1.2). Catalysed by transaldolase: BFG52_06300.
Step 3: Sedoheptulose 7-phosphate + D-Glyceraldehyde 3-phosphate <=> D-Ribose 5-phosphate + D-Xylulose 5-phosphate (R01641, EC 2.2.1.1). Catalysed by transketolase: BFG52_08555.
Step 4: D-Xylulose 5-phosphate <=> D-Ribulose 5-phosphate. D-Ribulose 5-phosphate <=> D-Xylulose 5-phosphate (R01529, EC 5.1.3.1). Catalysed by ribulose-phosphate 3-epimerase: BFG52_02540.
Step 5: D-Ribulose 5-phosphate <=> D-Ribose 5-phosphate. D-Ribose 5-phosphate <=> D-Ribulose 5-phosphate (R01056, EC 5.3.1.6). Catalysed by ribose 5-phosphate isomerase A: BFG52_09310.

[Reaction sequence 26]
Step 1: Pantothenate <=> D-4'-Phosphopantothenate. ATP + Pantothenate <=> ADP + D-4'-Phosphopantothenate (R03018, EC 2.7.1.33). Catalysed by type III pantothenate kinase: BFG52_03020.
Step 2: D-4'-Phosphopantothenate <=> (R)-4'-Phosphopantothenoyl-L-cysteine. CTP + D-4'-Phosphopantothenate + L-Cysteine <=> CMP + Diphosphate + (R)-4'-Phosphopantothenoyl-L-cysteine (R04231, EC 6.3.2.5). Catalysed by phosphopantothenoylcysteine decarboxylase / phosphopantothenate---cysteine ligase: BFG52_13500.
Step 3: (R)-4'-Phosphopantothenoyl-L-cysteine <=> Pantetheine 4'-phosphate. (R)-4'-Phosphopantothenoyl-L-cysteine <=> Pantetheine 4'-phosphate + CO2 (R03269, EC 4.1.1.36). Catalysed by phosphopantothenoylcysteine decarboxylase / phosphopantothenate---cysteine ligase: BFG52_13500.
Step 4: Pantetheine 4'-phosphate <=> Dephospho-CoA. ATP + Pantetheine 4'-phosphate <=> Diphosphate + Dephospho-CoA (R03035, EC 2.7.7.3). Catalysed by pantetheine-phosphate adenylyltransferase: BFG52_05065.
Step 5: Dephospho-CoA <=> CoA. ATP + Dephospho-CoA <=> ADP + CoA (R00130, EC 2.7.1.24). Catalysed by dephospho-CoA kinase: BFG52_00995.

[Reaction sequence 27]
Step 1: Pimeloyl-[acyl-carrier protein] <=> 8-Amino-7-oxononanoate. Pimeloyl-[acyl-carrier protein] + L-Alanine <=> 8-Amino-7-oxononanoate + Acyl-carrier protein + CO2 (R10124, EC 2.3.1.47). Catalysed by 8-amino-7-oxononanoate synthase: BFG52_03085.
Step 2: New starting compound: Pimeloyl-CoA <=> 8-Amino-7-oxononanoate. Pimeloyl-CoA + L-Alanine <=> 8-Amino-7-oxononanoate + CoA + CO2 (R03210, EC 2.3.1.47). Catalysed by 8-amino-7-oxononanoate synthase: BFG52_03085.
Step 3: 8-Amino-7-oxononanoate <=> 7,8-Diaminononanoate. S-Adenosyl-L-methionine + 8-Amino-7-oxononanoate <=> S-Adenosyl-4-methylthio-2-oxobutanoate + 7,8-Diaminononanoate (R03231, EC 2.6.1.62). Catalysed by adenosylmethionine---8-amino-7-oxononanoate aminotransferase: BFG52_03080.
Step 4: 7,8-Diaminononanoate <=> Dethiobiotin. ATP + 7,8-Diaminononanoate + CO2 <=> ADP + Orthophosphate + Dethiobiotin (R03182, EC 6.3.3.3). Catalysed by dethiobiotin synthetase: BFG52_03095.
Step 5: Dethiobiotin <=> Biotin. Dethiobiotin + Sulfur donor + 2 S-Adenosyl-L-methionine + 2 e- + 2 H+ <=> Biotin + 2 L-Methionine + 2 5'-Deoxyadenosine (R01078, EC 2.8.1.6). Catalysed by biotin synthase: BFG52_09465, BFG52_16225.

[Reaction sequence 28]
Step 1: L-Arginine <=> N2-Succinyl-L-arginine. Succinyl-CoA + L-Arginine <=> CoA + N2-Succinyl-L-arginine (R00832, EC 2.3.1.109). Catalysed by arginine N-succinyltransferase: BFG52_03470.
Step 2: N2-Succinyl-L-arginine <=> N2-Succinyl-L-ornithine. N2-Succinyl-L-arginine + 2 H2O <=> N2-Succinyl-L-ornithine + CO2 + 2 Ammonia (R04189, EC 3.5.3.23). Catalysed by succinylarginine dihydrolase: BFG52_03480.
Step 3: N2-Succinyl-L-ornithine <=> N-Succinyl-L-glutamate 5-semialdehyde. N2-Succinyl-L-ornithine + 2-Oxoglutarate <=> N-Succinyl-L-glutamate 5-semialdehyde + L-Glutamate (R04217, EC 2.6.1.81). Catalysed by succinylornithine aminotransferase: BFG52_03465.
Step 4: N-Succinyl-L-glutamate 5-semialdehyde <=> N-Succinyl-L-glutamate. N-Succinyl-L-glutamate 5-semialdehyde + NAD+ + H2O <=> N-Succinyl-L-glutamate + NADH + H+ (R05049, EC 1.2.1.71). Catalysed by succinylglutamic semialdehyde dehydrogenase: astD (BFG52_03475).
Step 5: N-Succinyl-L-glutamate <=> L-Glutamate. N-Succinyl-L-glutamate + H2O <=> L-Glutamate + Succinate (R00411, EC 3.5.1.96). Catalysed by succinylglutamate desuccinylase: BFG52_03485.

[Reaction sequence 29]
Step 1: IMP <=> N6-(1,2-Dicarboxyethyl)-AMP. GTP + IMP + L-Aspartate <=> GDP + Orthophosphate + N6-(1,2-Dicarboxyethyl)-AMP (R01135, EC 6.3.4.4). Catalysed by adenylosuccinate synthase: BFG52_12040.
Step 2: N6-(1,2-Dicarboxyethyl)-AMP <=> AMP. N6-(1,2-Dicarboxyethyl)-AMP <=> Fumarate + AMP (R01083, EC 4.3.2.2). Catalysed by adenylosuccinate lyase: BFG52_11890.
Step 3: AMP <=> ADP. ATP + AMP <=> 2 ADP (R00127, EC 2.7.4.3). Catalysed by adenylate kinase: BFG52_05185.
Step 4: ADP <=> ATP. ATP + NDP <=> ADP + Nucleoside triphosphate (R00331, EC 2.7.4.6). Catalysed by nucleoside-diphosphate kinase: BFG52_13705.

[Reaction sequence 30]
Step 1: D-Ribulose 5-phosphate <=> D-Arabinose 5-phosphate. D-Arabinose 5-phosphate <=> D-Ribulose 5-phosphate (R01530, EC 5.3.1.13). Catalysed by arabinose-5-phosphate isomerase: BFG52_05760.
Step 2: D-Arabinose 5-phosphate <=> 3-Deoxy-D-manno-octulosonate 8-phosphate. 3-Deoxy-D-manno-octulosonate 8-phosphate + Orthophosphate <=> Phosphoenolpyruvate + D-Arabinose 5-phosphate + H2O (R03254, EC 2.5.1.55). Catalysed by 2-dehydro-3-deoxyphosphooctonate aldolase (KDO 8-P synthase): BFG52_06960.
Step 3: 3-Deoxy-D-manno-octulosonate 8-phosphate <=> 3-Deoxy-D-manno-octulosonate. 3-Deoxy-D-manno-octulosonate 8-phosphate + H2O <=> 3-Deoxy-D-manno-octulosonate + Orthophosphate (R03350, EC 3.1.3.45). Catalysed by 3-deoxy-D-manno-octulosonate 8-phosphate phosphatase (KDO 8-P phosphatase): BFG52_05765.
Step 4: 3-Deoxy-D-manno-octulosonate <=> CMP-3-deoxy-D-manno-octulosonate. CTP + 3-Deoxy-D-manno-octulosonate <=> Diphosphate + CMP-3-deoxy-D-manno-octulosonate (R03351, EC 2.7.7.38). Catalysed by 3-deoxy-manno-octulosonate cytidylyltransferase (CMP-KDO synthetase): BFG52_06085.

[Reaction sequence 31 (genes listed for only part of it)]
Step 1: L-Histidine <=> Urocanate. L-Histidine <=> Urocanate + Ammonia (R01168, EC 4.3.1.3). Catalysed by histidine ammonia-lyase: BFG52_08335, BFG52_13620.
Step 2: Urocanate <=> 4-Imidazolone-5-propanoate. 4-Imidazolone-5-propanoate <=> Urocanate + H2O (R02914, EC 4.2.1.49). Catalysed by urocanate hydratase: BFG52_08330.
Step 3: 4-Imidazolone-5-propanoate <=> N-Formimino-L-glutamate. 4-Imidazolone-5-propanoate + H2O <=> N-Formimino-L-glutamate (R02288, EC 3.5.2.7). Catalysed by imidazolonepropionase: BFG52_08345.
Step 4: N-Formimino-L-glutamate <=> N-Formyl-L-glutamate. Reaction R02286. No gene is listed for this step.
Step 5: N-Formyl-L-glutamate <=> L-Glutamate. Reaction R00525. No gene is listed for this step.

The pathway described above: Metabolic pathways - Acinetobacter larvae
KEGG pathway ala01100
